iIS312_20260219_3985 (ranaabarghout/kinGEMs): genome-scale metabolic model of an organism or community that the file does not name
File iIS312_20260219_3985.xml in the GitHub repository ranaabarghout/kinGEMs.

The model has 826 reactions, 606 metabolites and 312 genes. Metabolites by compartment: cytosol 265, mitochondria 150, peroxisome/glyoxysome 82, extracellular space 46, nucleus 33, endoplasmic reticulum 30.
The model file names no subsystems; reactions are grouped by the subsystem or pathway that their identifiers have in BiGG, VMH, KEGG or MetaCyc, so a group may be only a fragment of its pathway.

Subsystems (reactions, genes):
- Reactions with no subsystem: 148, 118
- Transport: 127, 0
- Exchange and demand reactions: 86, 0
- Transport, extracellular: 40, 1
- Transport, Mitochondrial: 35, 0
- Purine metabolism: 30, 33
- Glycolysis / Gluconeogenesis: 28, 30
- Fatty acid biosynthesis: 24, 10
- Nucleotide Salvage Pathway: 23, 26
- Glycerophospholipid metabolism: 22, 19
- Pentose phosphate pathway: 19, 13
- tRNA charging: 17, 20
- Transport, Peroxisomal: 15, 0
- Transport, Nuclear: 14, 0
- Fatty Acid Degradation: 14, 10
- Citric Acid Cycle: 13, 15
- Transport, Glycosomal: 11, 0
- Oxidative Phosphorylation: 10, 24
- Pyruvate metabolism: 9, 9
- Glutamate metabolism: 8, 7
- Other: 8, 3
- Inositol phosphate metabolism: 8, 18
- Pyrimidine metabolism: 8, 3
- Steroid biosynthesis: 8, 8
- Arginine and proline metabolism: 7, 7
- Alanine and Aspartate Metabolism: 6, 7
- Alternate Carbon Metabolism: 6, 7
- Cysteine Metabolism: 6, 5
- Transport, Endoplasmic Reticular: 6, 0
- Cell Envelope Biosynthesis: 5, 6
- Cofactor and Prosthetic Group Biosynthesis: 5, 5
- Purine and Pyrimidine Biosynthesis: 5, 7
- Sphingolipid metabolism: 5, 10
- Valine, leucine and isoleucine degradation: 4, 4
- Glutathione metabolism: 4, 3
- Aminosugars metabolism: 3, 3
- Valine, leucine, and isoleucine metabolism: 3, 4
- Glycine, serine and threonine metabolism: 3, 3
- Fructose and mannose metabolism: 3, 4
- Methionine Metabolism: 3, 4
- Proline Metabolism: 2, 1
- Anaplerotic Reactions: 2, 2
- C4 photosynthetic carbon assimilation cycle, NAD-ME type: 2, 0
- Fatty acid synthesis: 2, 3
- Galactose metabolism: 2, 3
- Threonine and Lysine Metabolism: 2, 2
- Purine catabolism: 1, 1
- glycerol degradation I: 1, 0
- Caprolactam degradation: 1, 1
- type IV lipoteichoic acid biosynthesis (S. pneumoniae): 1, 0
- Nicotinate and nicotinamide metabolism: 1, 1
- Nitrogen metabolism: 1, 1
- Urea cycle/amino group metabolism: 1, 1
- Pentose and glucuronate interconversions: 1, 1
- Tyrosine metabolism: 1, 2
- Biomass and maintenance functions: 1, 0
- Fatty acid activation: 1, 7
- NAD Metabolism: 1, 1
- Glycerolipid metabolism: 1, 1
- Glyoxylate Metabolism: 1, 1
- Streptomycin biosynthesis: 1, 1

Biomass reaction BIOMASS_t_cruzi: 1.241 3-Phospho-D-glycerate + 2.097 Acetyl-CoA + 1.236 2-Oxoglutarate + 0.4281 L-Alanine + 0.2557 L-Arginine + 0.0932 L-Asparagine + 0.1728 L-Aspartate + 35.115 ATP C10H12N5O13P3 + 0.0672 L-Cysteine + 0.397 D-Erythrose 4-phosphate + 0.0565 Ergosterol + 0.428 Glyceraldehyde 3-phosphate + 0.712 Beta D glucose 6 phosphate C6H11O9P + 0.1458 L-Glutamine + 0.2134 L-Glutamate + 0.2297 Glycine + 0.1023 GMP + 33.475 H2O + 0.096 L-Histidine + 0.106 L-Isoleucine + 0.3271 L-Leucine + 0.1184 L-Lysine + 0.0804 L-Methionine + 3.015 Nicotinamide adenine dinucleotide + 14.405 Nicotinamide adenine dinucleotide phosphate - reduced + 8.066 Ammonium + 1.785 Oxaloacetate + 0.642 Phosphoenolpyruvate + 0.1049 L-Phenylalanine + 0.2059 L-Proline + 2.994 Pyruvate + 0.445 Alpha-D-Ribose 5-phosphate + 0.3193 L-Serine + 0.2134 L-Threonine + 0.0593 UMP + 0.255 L-Valine => 35.115 ADP C10H12N5O10P2 + 2.852 CO2 + 2.097 Coenzyme A + 33.475 H+ + 3.015 Nicotinamide adenine dinucleotide - reduced + 14.405 Nicotinamide adenine dinucleotide phosphate + 33.475 Phosphate